Lactobacillus rhamnosus MTCC 5462 (Tjmoutinho/Lactobacillus): Fatty acid elongation
Organism: Lacticaseibacillus rhamnosus MTCC 5462
6 reactions and 1 gene.
The model file names no subsystems; reactions are grouped by the subsystem or pathway that their identifiers have in BiGG, VMH, KEGG or MetaCyc, so a group may be only a fragment of its pathway.

reaction | equation | compartment | EC | gene rule | PMID
Hexanoyl-CoA:acetyl-CoA C-acyltransferase | Acetyl-CoA + Hexanoyl-CoA ⇌ CoA + 3-Oxooctanoyl-CoA | cytosol | 2.3.1.16 | 947828_._9_._peg_._546 | -
Octanoyl-CoA:acetyl-CoA C-acyltransferase | Acetyl-CoA + Octanoyl-CoA ⇌ CoA + 3-Oxodecanoyl-CoA | cytosol | 2.3.1.16 | 947828_._9_._peg_._546 | -
myristoyl-CoA:acetylCoA C-myristoyltransferase | Acetyl-CoA + Myristoyl-CoA ⇌ CoA + 3-Oxopalmitoyl-CoA | cytosol | 2.3.1.155, 2.3.1.16 | 947828_._9_._peg_._546 | -
Decanoyl-CoA:acetyl-CoA C-acyltransferase | Acetyl-CoA + Decanoyl-CoA ⇌ CoA + 3-Oxododecanoyl-CoA | cytosol | 2.3.1.16 | 947828_._9_._peg_._546 | -
butanoyl-CoA:acetyl-CoA C-butanoyltransferase | Acetyl-CoA + Butyryl-CoA ⇌ CoA + 3-Oxohexanoyl-CoA | cytosol | 2.3.1.16, 2.3.1.9 | 947828_._9_._peg_._546 or 947828_._9_._peg_._546 | -
Lauroyl-CoA:acetyl-CoA C-acyltransferase | Acetyl-CoA + Lauroyl-CoA ⇌ CoA + 3-Oxotetradecanoyl-CoA | cytosol | 2.3.1.16 | 947828_._9_._peg_._546 | -